Cardiolipin Biosynthesis CL(16:1(9Z)/14:0/22:5(4Z,7Z,10Z,13Z,16Z)/14:0) (SMP0283816)

Organism: Mus musculus
Category: Metabolite Pathway / Metabolic

Description:
Cardiolipin (CL) is an important component of the inner mitochondrial membrane where it constitutes about 20% of the total lipid composition. It is essential for the optimal function of numerous enzymes that are involved in mitochondrial energy metabolism (Wikipedia). Cardiolipin biosynthesis occurs mainly in the mitochondria, but there also exists an alternative synthesis route for CDP-diacylglycerol that takes place in the endoplasmic reticulum. This second route may supplement this pathway. All membrane-localized enzymes are coloured dark green in the image. First, dihydroxyacetone phosphate (or glycerone phosphate) from glycolysis is used by the cytosolic enzyme glycerol-3-phosphate dehydrogenase [NAD(+)] to synthesize sn-glycerol 3-phosphate. Second, the mitochondrial outer membrane enzyme glycerol-3-phosphate acyltransferase esterifies an acyl-group to the sn-1 position of sn-glycerol 3-phosphate to form 1-acyl-sn-glycerol 3-phosphate (lysophosphatidic acid or LPA). Third, the enzyme 1-acyl-sn-glycerol-3-phosphate acyltransferase converts LPA into phosphatidic acid (PA or 1,2-diacyl-sn-glycerol 3-phosphate) by esterifying an acyl-group to the sn-2 position of the glycerol backbone. PA is then transferred to the inner mitochondrial membrane to continue cardiolipin synthesis. Fourth, magnesium-dependent phosphatidate cytidylyltransferase catalyzes the conversion of PA into CDP-diacylglycerol. Fifth, CDP-diacylglycerol--glycerol-3-phosphate 3-phosphatidyltransferase synthesizes phosphatidylglycerophosphate (PGP). Sixth, phosphatidylglycerophosphatase and protein-tyrosine phosphatase dephosphorylates PGP to form phosphatidylglycerol (PG). Last, cardiolipin synthase catalyzes the synthesis of cardiolipin by transferring a phosphatidyl group from a second CDP-diacylglycerol to PG. It requires a divalent metal cation cofactor.

References:
PMID 3027100, PMID 3755721, PMID 3015943, PMID 1721057, PMID 16682971, PMID 16141072